# Cardiolipin Biosynthesis CL(i-15:0/i-16:0/17:0/i-20:0) (PW604130)

Organism: Bos taurus
Category: Metabolic
Propagated by homology from PW465212

## Description
Cardiolipin (CL) is an important component of the inner mitochondrial membrane where it constitutes about 20% of the total lipid composition. It is essential for the optimal function of numerous enzymes that are involved in mitochondrial energy metabolism (Wikipedia). Cardiolipin biosynthesis occurs mainly in the mitochondria, but there also exists an alternative synthesis route for CDP-diacylglycerol that takes place in the endoplasmic reticulum. This second route may supplement this pathway. All membrane-localized enzymes are coloured dark green in the image. First, dihydroxyacetone phosphate (or glycerone phosphate) from glycolysis is used by the cytosolic enzyme glycerol-3-phosphate dehydrogenase [NAD(+)] to synthesize sn-glycerol 3-phosphate. Second, the mitochondrial outer membrane enzyme glycerol-3-phosphate acyltransferase esterifies an acyl-group to the sn-1 position of sn-glycerol 3-phosphate to form 1-acyl-sn-glycerol 3-phosphate (lysophosphatidic acid or LPA). Third, the enzyme 1-acyl-sn-glycerol-3-phosphate acyltransferase converts LPA into phosphatidic acid (PA or 1,2-diacyl-sn-glycerol 3-phosphate) by esterifying an acyl-group to the sn-2 position of the glycerol backbone. PA is then transferred to the inner mitochondrial membrane to continue cardiolipin synthesis. Fourth, magnesium-dependent phosphatidate cytidylyltransferase catalyzes the conversion of PA into CDP-diacylglycerol. Fifth, CDP-diacylglycerol--glycerol-3-phosphate 3-phosphatidyltransferase synthesizes phosphatidylglycerophosphate (PGP). Sixth, phosphatidylglycerophosphatase and protein-tyrosine phosphatase dephosphorylates PGP to form phosphatidylglycerol (PG). Last, cardiolipin synthase catalyzes the synthesis of cardiolipin by transferring a phosphatidyl group from a second CDP-diacylglycerol to PG. It requires a divalent metal cation cofactor.

## Proteins
Glycerol-3-phosphate dehydrogenase [NAD(+)], cytoplasmic (GPD1, Q5EA88); Glycerol-3-phosphate dehydrogenase [NAD(+)], cytoplasmic (GPD1, Q2HJE6); Phosphatidate cytidylyltransferase 2 (CDS2, A0JNC1); CDP-diacylglycerol--glycerol-3-phosphate 3-phosphatidyltransferase, mitochondrial (PGS1, Q2KJ28); Glycerol-3-phosphate acyltransferase; 1-Acyl-sn-glycerol-3-phosphate acyltransferase epsilon; Phosphatidylglycerophosphatase and protein-tyrosine phosphatase 1; Cardiolipin synthase

## Genes in the diagram
GPAM, AGPAT4, PTPMT1, CRLS1

## Metabolites
CDP-DG(i-15:0/i-16:0); Coenzyme A; Cytidine monophosphate; Cytidine triphosphate; Dihydroxyacetone phosphate; Glycerol 3-phosphate; Hydrogen Ion; Isohexadecanoyl-CoA; Isopentadecanoyl-CoA; LysoPA(i-15:0/0:0); NAD; NADH; PG(16:0/16:0); Phosphate; Pyrophosphate; Water

## Reactions among these elements
1. Dihydroxyacetone phosphate + NADH => Glycerol 3-phosphate + NAD; catalyst: Glycerol-3-phosphate dehydrogenase [NAD(+)], cytoplasmic (GPD1)
2. Isopentadecanoyl-CoA + Glycerol 3-phosphate => Coenzyme A + LysoPA(i-15:0/0:0); catalyst: Glycerol-3-phosphate acyltransferase